tRNA charging in an organism or community that the file does not name
Subsystem of BovataMiyake (maureencarey/paradigm), a genome-scale metabolic model of an organism or community that the file does not name. It holds 20 reactions and 33 genes.
The model file names no subsystems; reactions are grouped by the subsystem or pathway that their identifiers have in BiGG, VMH, KEGG or MetaCyc, so a group may be only a fragment of its pathway.

reaction | equation | compartment | EC | gene rule | PMID
Alanyl-tRNA synthetase | L-Alanine + ATP + TRNA(Ala) -> L-Alanyl-tRNA(Ala) + AMP + Diphosphate | cytosol | 6.1.1.7 | BOVATA_040580-t37_1-p1 | -
Arginyl-tRNA synthetase | L-Arginine + ATP + TRNA(Arg) -> AMP + L-Arginyl-tRNA(Arg) + Diphosphate | cytosol | 6.1.1.19 | BOVATA_031670-t37_1-p1 or BOVATA_036930-t37_1-p1 | -
Aspartyl-tRNA synthetase | L-Aspartate + ATP + TRNA(Asp) -> AMP + L-Aspartyl-tRNA(Asp) + Diphosphate | cytosol | 6.1.1.23, 6.1.1.12 | BOVATA_039560-t37_1-p1 | -
Lysyl-tRNA synthetase | ATP + L-Lysine + TRNA(Lys) -> AMP + L-Lysine-tRNA (Lys) + Diphosphate | cytosol | 6.1.1.6 | BOVATA_013810-t37_1-p1 or BOVATA_033420-t37_1-p1 | -
Valyl-tRNA synthetase | ATP + TRNA(Val) + L-Valine -> AMP + Diphosphate + L-Valyl-tRNA(Val) | cytosol | 6.1.1.9 | BOVATA_002010-t37_1-p1 or BOVATA_004070-t37_1-p1 | -
Phenylalanyl-tRNA synthetase | ATP + L-Phenylalanine + TRNA(Phe) -> AMP + L-Phenylalanyl-tRNA(Phe) + Diphosphate | cytosol | 6.1.1.20 | (BOVATA_000540-t37_1-p1 and BOVATA_003380-t37_1-p1) or BOVATA_003380-t37_1-p1 | -
Seryl-tRNA synthetase (selenocystein) | ATP + L-Serine + TRNA(SeCys) -> AMP + Diphosphate + L-Seryl-tRNA(Sec) | cytosol | 6.1.1.11 | BOVATA_036630-t37_1-p1 or BOVATA_038210-t37_1-p1 | -
Cysteinyl-tRNA synthetase | ATP + L-Cysteine + TRNA(Cys) -> AMP + L-Cysteinyl-tRNA(Cys) + Diphosphate | cytosol | 6.1.1.15, 6.1.1.16 | BOVATA_003890-t37_1-p1 or BOVATA_028190-t37_1-p1 | -
Leucyl-tRNA synthetase | ATP + L-Leucine + TRNA(Leu) -> AMP + L-Leucyl-tRNA(Leu) + Diphosphate | cytosol | 6.1.1.4 | BOVATA_003890-t37_1-p1 or BOVATA_040450-t37_1-p1 | -
Methionyl-tRNA synthetase | ATP + L-Methionine + TRNA(Met) -> AMP + L-Methionyl-tRNA (Met) + Diphosphate | cytosol | 6.1.1.10 | BOVATA_027730-t37_1-p1 or BOVATA_037550-t37_1-p1 | -
Threonyl-tRNA synthetase | ATP + L-Threonine + TRNA(Thr) -> AMP + Diphosphate + L-Threonyl-tRNA(Thr) | cytosol | 6.1.1.3 | BOVATA_020850-t37_1-p1 | -
Tryptophanyl-tRNA synthetase | ATP + TRNA(Trp) + L-Tryptophan -> AMP + Diphosphate + L-Tryptophanyl-tRNA(Trp) | cytosol | 6.1.1.2 | BOVATA_001540-t37_1-p1 or BOVATA_009240-t37_1-p1 | -
Asparaginyl-tRNA synthetase | L-Asparagine + ATP + TRNA Asn C10H17O10PR2 -> AMP + L-Asparaginyl-tRNA(Asn) + Diphosphate | cytosol | 6.1.1.22 | BOVATA_019290-t37_1-p1 or BOVATA_025660-t37_1-p1 or BOVATA_039560-t37_1-p1 | -
Glutaminyl-tRNA synthetase | ATP + L-Glutamine + TRNA(Gln) -> AMP + L-Glutaminyl-tRNA(Gln) + Diphosphate | cytosol | 6.1.1.18 | BOVATA_000260-t37_1-p1 or BOVATA_004410-t37_1-p1 | -
Glycyl-tRNA synthetase | ATP + Glycine + TRNA(Gly) -> AMP + Glycyl-tRNA(Gly) + Diphosphate | cytosol | 6.1.1.14 | BOVATA_026790-t37_1-p1 | -
Histidyl-tRNA synthetase | ATP + L-Histidine + TRNA(His) -> AMP + L-Histidyl-tRNA(His) + Diphosphate | cytosol | 6.1.1.21 | BOVATA_006030-t37_1-p1 or BOVATA_036410-t37_1-p1 | -
Isoleucyl-tRNA synthetase | ATP + L-Isoleucine + TRNA(Ile) -> AMP + L-Isoleucyl-tRNA(Ile) + Diphosphate | cytosol | 6.1.1.5 | BOVATA_004070-t37_1-p1 or BOVATA_004200-t37_1-p1 or BOVATA_021610-t37_1-p1 | -
Prolyl-tRNA synthetase | ATP + L-Proline + TRNA(Pro) -> AMP + Diphosphate + L-Prolyl-tRNA(Pro) | cytosol | 6.1.1.15 | BOVATA_025610-t37_1-p1 or BOVATA_036670-t37_1-p1 | -
Seryl-tRNA synthetase | ATP + L-Serine + TRNA(Ser) -> AMP + Diphosphate + L-Seryl-tRNA(Ser) | cytosol | 6.1.1.11 | BOVATA_036630-t37_1-p1 or BOVATA_038210-t37_1-p1 | -
Tyrosyl-tRNA synthetase | ATP + TRNA(Tyr) + L-Tyrosine -> AMP + Diphosphate + L-Tyrosyl-tRNA(Tyr) | cytosol | 6.1.1.1 | BOVATA_017460-t37_1-p1 or BOVATA_032100-t37_1-p1 | -

Genes: BOVATA_040580-t37_1-p1, BOVATA_031670-t37_1-p1, BOVATA_036930-t37_1-p1, BOVATA_039560-t37_1-p1, BOVATA_013810-t37_1-p1, BOVATA_033420-t37_1-p1, BOVATA_002010-t37_1-p1, BOVATA_004070-t37_1-p1, BOVATA_000540-t37_1-p1, BOVATA_003380-t37_1-p1, BOVATA_036630-t37_1-p1, BOVATA_038210-t37_1-p1, BOVATA_003890-t37_1-p1, BOVATA_028190-t37_1-p1, BOVATA_040450-t37_1-p1, BOVATA_027730-t37_1-p1, BOVATA_037550-t37_1-p1, BOVATA_020850-t37_1-p1, BOVATA_001540-t37_1-p1, BOVATA_009240-t37_1-p1, BOVATA_019290-t37_1-p1, BOVATA_025660-t37_1-p1, BOVATA_000260-t37_1-p1, BOVATA_004410-t37_1-p1, BOVATA_026790-t37_1-p1, BOVATA_006030-t37_1-p1, BOVATA_036410-t37_1-p1, BOVATA_004200-t37_1-p1, BOVATA_021610-t37_1-p1, BOVATA_025610-t37_1-p1, BOVATA_036670-t37_1-p1, BOVATA_017460-t37_1-p1, BOVATA_032100-t37_1-p1